# Biosynthesis of secondary metabolites - Terribacillus saccharophilus (part 1 of 2)
KEGG pathway tap01110
Organism: Terribacillus saccharophilus (Prokaryotes > Bacteria > Bacilli > Terribacillus)
Derived from the reference map by orthology, which does not show that the pathway is active here.
Class: Pathway map

[Valine/isoleucine biosynthesis, pyruvate => valine / 2-oxobutanoate => isoleucine (module M00019, complete in this genome)]
(1) Pyruvate <=> (S)-2-Acetolactate. (S)-2-Acetolactate + CO2 <=> 2 Pyruvate (R00226, EC 2.2.1.6). Catalysed by acetolactate synthase I/II/III large subunit: GZ22_05950, GZ22_06540, GZ22_16700; acetolactate synthase I/III small subunit: GZ22_05945.
(2) (S)-2-Acetolactate <=> 3-Hydroxy-3-methyl-2-oxobutanoic acid (R05071, EC 1.1.1.86). Catalysed by ketol-acid reductoisomerase: GZ22_05940.
(3) 3-Hydroxy-3-methyl-2-oxobutanoic acid <=> (R)-2,3-Dihydroxy-3-methylbutanoate. (R)-2,3-Dihydroxy-3-methylbutanoate + NADP+ <=> 3-Hydroxy-3-methyl-2-oxobutanoic acid + NADPH + H+ (R04440, EC 1.1.1.86). Catalysed by ketol-acid reductoisomerase: GZ22_05940.
Alternative to steps 2-3: (S)-2-Acetolactate => (R)-2,3-Dihydroxy-3-methylbutanoate. (R)-2,3-Dihydroxy-3-methylbutanoate + NADP+ <=> (S)-2-Acetolactate + NADPH + H+ (R04439, EC 1.1.1.86). Catalysed by ketol-acid reductoisomerase: GZ22_05940.
(4) (R)-2,3-Dihydroxy-3-methylbutanoate <=> 3-Methyl-2-oxobutanoic acid. (R)-2,3-Dihydroxy-3-methylbutanoate <=> 3-Methyl-2-oxobutanoic acid + H2O (R04441, EC 4.2.1.9). Catalysed by dihydroxy-acid dehydratase: GZ22_05955.
(5) 3-Methyl-2-oxobutanoic acid <=> L-Valine. L-Valine + 2-Oxoglutarate <=> 3-Methyl-2-oxobutanoic acid + L-Glutamate (R01214, EC 2.6.1.42). Catalysed by branched-chain amino acid aminotransferase: GZ22_07830.
(6) New starting compound: 2-Oxobutanoate <=> (S)-2-Aceto-2-hydroxybutanoate. Pyruvate + 2-Oxobutanoate <=> (S)-2-Aceto-2-hydroxybutanoate + CO2 (R08648, EC 2.2.1.6). Catalysed by acetolactate synthase I/II/III large subunit: GZ22_05950, GZ22_06540, GZ22_16700; acetolactate synthase I/III small subunit: GZ22_05945.
(7) (S)-2-Aceto-2-hydroxybutanoate <=> (R)-3-Hydroxy-3-methyl-2-oxopentanoate (R05069, EC 1.1.1.86). Catalysed by ketol-acid reductoisomerase: GZ22_05940.
(8) (R)-3-Hydroxy-3-methyl-2-oxopentanoate <=> (R)-2,3-Dihydroxy-3-methylpentanoate. (R)-2,3-Dihydroxy-3-methylpentanoate + NADP+ <=> (R)-3-Hydroxy-3-methyl-2-oxopentanoate + NADPH + H+ (R05068, EC 1.1.1.86). Catalysed by ketol-acid reductoisomerase: GZ22_05940.
(9) (R)-2,3-Dihydroxy-3-methylpentanoate <=> (S)-3-Methyl-2-oxopentanoic acid. (R)-2,3-Dihydroxy-3-methylpentanoate <=> (S)-3-Methyl-2-oxopentanoic acid + H2O (R05070, EC 4.2.1.9). Catalysed by dihydroxy-acid dehydratase: GZ22_05955.
(10) (S)-3-Methyl-2-oxopentanoic acid <=> L-Isoleucine. L-Isoleucine + 2-Oxoglutarate <=> (S)-3-Methyl-2-oxopentanoic acid + L-Glutamate (R02199, EC 2.6.1.42). Catalysed by branched-chain amino acid aminotransferase: GZ22_07830.

[Histidine biosynthesis, PRPP => histidine (module M00026, complete in this genome)]
(1) 5-Phospho-alpha-D-ribose 1-diphosphate <=> 1-(5-Phospho-D-ribosyl)-ATP. 1-(5-Phospho-D-ribosyl)-ATP + Diphosphate <=> ATP + 5-Phospho-alpha-D-ribose 1-diphosphate (R01071, EC 2.4.2.17). Catalysed by ATP phosphoribosyltransferase: GZ22_07730; ATP phosphoribosyltransferase regulatory subunit: GZ22_07725.
(2) 1-(5-Phospho-D-ribosyl)-ATP <=> Phosphoribosyl-AMP. 1-(5-Phospho-D-ribosyl)-ATP + H2O <=> Phosphoribosyl-AMP + Diphosphate (R04035, EC 3.6.1.31). Catalysed by phosphoribosyl-AMP cyclohydrolase / phosphoribosyl-ATP pyrophosphohydrolase: GZ22_07755.
(3) Phosphoribosyl-AMP <=> 5-(5-Phospho-D-ribosylaminoformimino)-1-(5-phosphoribosyl)-imidazole-4-carboxamide. Phosphoribosyl-AMP + H2O <=> 5-(5-Phospho-D-ribosylaminoformimino)-1-(5-phosphoribosyl)-imidazole-4-carboxamide (R04037, EC 3.5.4.19). Catalysed by phosphoribosyl-AMP cyclohydrolase / phosphoribosyl-ATP pyrophosphohydrolase: GZ22_07755.
(4) 5-(5-Phospho-D-ribosylaminoformimino)-1-(5-phosphoribosyl)-imidazole-4-carboxamide <=> N-(5'-Phospho-D-1'-ribulosylformimino)-5-amino-1-(5''-phospho-D-ribosyl)-4-imidazolecarboxamide (R04640, EC 5.3.1.16). Catalysed by phosphoribosylformimino-5-aminoimidazole carboxamide ribotide isomerase: GZ22_14015.
(5) N-(5'-Phospho-D-1'-ribulosylformimino)-5-amino-1-(5''-phospho-D-ribosyl)-4-imidazolecarboxamide <=> D-erythro-1-(Imidazol-4-yl)glycerol 3-phosphate. N-(5'-Phospho-D-1'-ribulosylformimino)-5-amino-1-(5''-phospho-D-ribosyl)-4-imidazolecarboxamide + L-Glutamine <=> D-erythro-1-(Imidazol-4-yl)glycerol 3-phosphate + 1-(5'-Phosphoribosyl)-5-amino-4-imidazolecarboxamide + L-Glutamate (R04558, EC 4.3.2.10). Catalysed by imidazole glycerol-phosphate synthase subunit HisF: GZ22_07750; imidazole glycerol-phosphate synthase subunit HisH: hisH (GZ22_07745).
(6) D-erythro-1-(Imidazol-4-yl)glycerol 3-phosphate <=> 3-(Imidazol-4-yl)-2-oxopropyl phosphate. D-erythro-1-(Imidazol-4-yl)glycerol 3-phosphate <=> 3-(Imidazol-4-yl)-2-oxopropyl phosphate + H2O (R03457, EC 4.2.1.19). Catalysed by imidazoleglycerol-phosphate dehydratase: hisB (GZ22_07740).
(7) 3-(Imidazol-4-yl)-2-oxopropyl phosphate <=> L-Histidinol phosphate. L-Histidinol phosphate + 2-Oxoglutarate <=> 3-(Imidazol-4-yl)-2-oxopropyl phosphate + L-Glutamate (R03243, EC 2.6.1.9). Catalysed by histidinol-phosphate aminotransferase: GZ22_08375.
(8) L-Histidinol phosphate <=> L-Histidinol. L-Histidinol phosphate + H2O <=> L-Histidinol + Orthophosphate (R03013, EC 3.1.3.15). Catalysed by histidinol-phosphatase (PHP family): GZ22_00955, GZ22_07720, GZ22_11860, GZ22_14540.
(9) L-Histidinol <=> L-Histidinal. L-Histidinol + NAD+ <=> L-Histidinal + NADH + H+ (R03012, EC 1.1.1.23). Catalysed by histidinol dehydrogenase: GZ22_07735.
(10) L-Histidinal <=> L-Histidine. L-Histidinal + H2O + NAD+ <=> L-Histidine + NADH + H+ (R01163, EC 1.1.1.23). Catalysed by histidinol dehydrogenase: GZ22_07735.

[C5 isoprenoid biosynthesis, non-mevalonate pathway (module M00096, complete in this genome)]
(1) D-Glyceraldehyde 3-phosphate + Pyruvate <=> 1-Deoxy-D-xylulose 5-phosphate. Pyruvate + D-Glyceraldehyde 3-phosphate <=> 1-Deoxy-D-xylulose 5-phosphate + CO2 (R05636, EC 2.2.1.7). Catalysed by 1-deoxy-D-xylulose-5-phosphate synthase: GZ22_08945.
(2) 1-Deoxy-D-xylulose 5-phosphate <=> 2-C-Methyl-D-erythritol 4-phosphate. 2-C-Methyl-D-erythritol 4-phosphate + NADP+ <=> 1-Deoxy-D-xylulose 5-phosphate + NADPH + H+ (R05688, EC 1.1.1.267). Catalysed by 1-deoxy-D-xylulose-5-phosphate reductoisomerase: GZ22_07025.
(3) 2-C-Methyl-D-erythritol 4-phosphate <=> 4-(Cytidine 5'-diphospho)-2-C-methyl-D-erythritol. 2-C-Methyl-D-erythritol 4-phosphate + CTP <=> 4-(Cytidine 5'-diphospho)-2-C-methyl-D-erythritol + Diphosphate (R05633, EC 2.7.7.60). Catalysed by 2-C-methyl-D-erythritol 4-phosphate cytidylyltransferase: GZ22_17665.
(4) 4-(Cytidine 5'-diphospho)-2-C-methyl-D-erythritol <=> 2-Phospho-4-(cytidine 5'-diphospho)-2-C-methyl-D-erythritol. 4-(Cytidine 5'-diphospho)-2-C-methyl-D-erythritol + ATP <=> 2-Phospho-4-(cytidine 5'-diphospho)-2-C-methyl-D-erythritol + ADP (R05634, EC 2.7.1.148). Catalysed by 4-diphosphocytidyl-2-C-methyl-D-erythritol kinase: ipk (GZ22_11395).
(5) 2-Phospho-4-(cytidine 5'-diphospho)-2-C-methyl-D-erythritol <=> 2-C-Methyl-D-erythritol 2,4-cyclodiphosphate. 2-Phospho-4-(cytidine 5'-diphospho)-2-C-methyl-D-erythritol <=> 2-C-Methyl-D-erythritol 2,4-cyclodiphosphate + CMP (R05637, EC 4.6.1.12). Catalysed by 2-C-methyl-D-erythritol 2,4-cyclodiphosphate synthase: GZ22_17670.
(6) 2-C-Methyl-D-erythritol 2,4-cyclodiphosphate <=> 1-Hydroxy-2-methyl-2-butenyl 4-diphosphate. 2-C-Methyl-D-erythritol 2,4-cyclodiphosphate + 2 Reduced ferredoxin <=> 1-Hydroxy-2-methyl-2-butenyl 4-diphosphate + H2O + 2 Oxidized ferredoxin (R08689, EC 1.17.7.1). Catalysed by (E)-4-hydroxy-3-methylbut-2-enyl-diphosphate synthase: GZ22_09310. Alternatively: 1-Hydroxy-2-methyl-2-butenyl 4-diphosphate + H2O + Oxidized flavodoxin <=> 2-C-Methyl-D-erythritol 2,4-cyclodiphosphate + Reduced flavodoxin (R10859, EC 1.17.7.3). Catalysed by (E)-4-hydroxy-3-methylbut-2-enyl-diphosphate synthase: GZ22_09310.
(7) 1-Hydroxy-2-methyl-2-butenyl 4-diphosphate <=> Isopentenyl diphosphate. 1-Hydroxy-2-methyl-2-butenyl 4-diphosphate + 2 Reduced ferredoxin + 2 H+ <=> Isopentenyl diphosphate + 2 Oxidized ferredoxin + H2O (R05884, EC 1.17.7.4). Catalysed by 4-hydroxy-3-methylbut-2-en-1-yl diphosphate reductase: GZ22_09335.
(8) Isopentenyl diphosphate <=> Dimethylallyl diphosphate (R01123, EC 5.3.3.2). Catalysed by isopentenyl-diphosphate Delta-isomerase: GZ22_08180.

[Shikimate pathway, phosphoenolpyruvate + erythrose-4P => chorismate (module M00022, complete in this genome)]
(1) Phosphoenolpyruvate + D-Erythrose 4-phosphate <=> 2-Dehydro-3-deoxy-D-arabino-heptonate 7-phosphate. Phosphoenolpyruvate + D-Erythrose 4-phosphate + H2O <=> 2-Dehydro-3-deoxy-D-arabino-heptonate 7-phosphate + Orthophosphate (R01826, EC 2.5.1.54). Catalysed by 3-deoxy-7-phosphoheptulonate synthase / chorismate mutase: GZ22_11035, GZ22_14985.
(2) 2-Dehydro-3-deoxy-D-arabino-heptonate 7-phosphate <=> 3-Dehydroquinate. 2-Dehydro-3-deoxy-D-arabino-heptonate 7-phosphate <=> 3-Dehydroquinate + Orthophosphate (R03083, EC 4.2.3.4). Catalysed by 3-dehydroquinate synthase: GZ22_08385.
(3) 3-Dehydroquinate <=> 3-Dehydroshikimate. 3-Dehydroquinate <=> 3-Dehydroshikimate + H2O (R03084, EC 4.2.1.10). Catalysed by 3-dehydroquinate dehydratase I: GZ22_10365; 3-dehydroquinate dehydratase II: GZ22_09050.
(4) 3-Dehydroshikimate <=> Shikimate. Shikimate + NADP+ <=> 3-Dehydroshikimate + NADPH + H+ (R02413, EC 1.1.1.25). Catalysed by shikimate dehydrogenase: GZ22_09580.
(5) Shikimate <=> Shikimate 3-phosphate. ATP + Shikimate <=> ADP + Shikimate 3-phosphate (R02412, EC 2.7.1.71). Catalysed by shikimate kinase: GZ22_01045.
(6) Shikimate 3-phosphate <=> 5-O-(1-Carboxyvinyl)-3-phosphoshikimate. Phosphoenolpyruvate + Shikimate 3-phosphate <=> Orthophosphate + 5-O-(1-Carboxyvinyl)-3-phosphoshikimate (R03460, EC 2.5.1.19). Catalysed by 3-phosphoshikimate 1-carboxyvinyltransferase: GZ22_08365.
(7) 5-O-(1-Carboxyvinyl)-3-phosphoshikimate <=> Chorismate. 5-O-(1-Carboxyvinyl)-3-phosphoshikimate <=> Chorismate + Orthophosphate (R01714, EC 4.2.3.5). Catalysed by chorismate synthase: GZ22_08390.

[Tryptophan biosynthesis, chorismate => tryptophan (module M00023, complete in this genome)]
(1) Chorismate <=> Anthranilate. Chorismate + Ammonia <=> Anthranilate + Pyruvate + H2O (R00985, EC 4.1.3.27). Catalysed by anthranilate synthase component I: GZ22_14780; anthranilate synthase component II: GZ22_14785. Alternatively: Chorismate + L-Glutamine <=> Anthranilate + Pyruvate + L-Glutamate (R00986, EC 4.1.3.27). Catalysed by anthranilate synthase component I: GZ22_14780; anthranilate synthase component II: GZ22_14785.
(2) Anthranilate <=> N-(5-Phospho-D-ribosyl)anthranilate. N-(5-Phospho-D-ribosyl)anthranilate + Diphosphate <=> Anthranilate + 5-Phospho-alpha-D-ribose 1-diphosphate (R01073, EC 2.4.2.18). Catalysed by anthranilate phosphoribosyltransferase: GZ22_14790.
(3) N-(5-Phospho-D-ribosyl)anthranilate <=> 1-(2-Carboxyphenylamino)-1-deoxy-D-ribulose 5-phosphate (R03509, EC 5.3.1.24). Catalysed by phosphoribosylanthranilate isomerase: GZ22_14800.
(4) 1-(2-Carboxyphenylamino)-1-deoxy-D-ribulose 5-phosphate <=> Indoleglycerol phosphate. 1-(2-Carboxyphenylamino)-1-deoxy-D-ribulose 5-phosphate <=> Indoleglycerol phosphate + CO2 + H2O (R03508, EC 4.1.1.48). Catalysed by indole-3-glycerol phosphate synthase: GZ22_14795.
(5) Indoleglycerol phosphate <=> L-Tryptophan. L-Serine + Indoleglycerol phosphate <=> L-Tryptophan + D-Glyceraldehyde 3-phosphate + H2O (R02722, EC 4.2.1.20). Catalysed by tryptophan synthase alpha chain: GZ22_14810; tryptophan synthase beta chain: GZ22_14805.

[Threonine biosynthesis, aspartate => homoserine => threonine (module M00018, complete in this genome)]
(1) L-Aspartate <=> 4-Phospho-L-aspartate. ATP + L-Aspartate <=> ADP + 4-Phospho-L-aspartate (R00480, EC 2.7.2.4). Catalysed by aspartate kinase: GZ22_07130, GZ22_08835.
(2) 4-Phospho-L-aspartate <=> L-Aspartate 4-semialdehyde. L-Aspartate 4-semialdehyde + Orthophosphate + NADP+ <=> 4-Phospho-L-aspartate + NADPH + H+ (R02291, EC 1.2.1.11). Catalysed by aspartate-semialdehyde dehydrogenase: GZ22_07125.
(3) L-Aspartate 4-semialdehyde <=> L-Homoserine. L-Homoserine + NAD+ <=> L-Aspartate 4-semialdehyde + NADH + H+ (R01773, EC 1.1.1.3). Catalysed by homoserine dehydrogenase: GZ22_17335. Alternatively: L-Homoserine + NADP+ <=> L-Aspartate 4-semialdehyde + NADPH + H+ (R01775, EC 1.1.1.3). Catalysed by homoserine dehydrogenase: GZ22_17335.
(4) L-Homoserine <=> O-Phospho-L-homoserine. ATP + L-Homoserine <=> ADP + O-Phospho-L-homoserine (R01771, EC 2.7.1.39). Catalysed by homoserine kinase: GZ22_17345.
(5) O-Phospho-L-homoserine <=> L-Threonine. O-Phospho-L-homoserine + H2O <=> L-Threonine + Orthophosphate (R01466, EC 4.2.3.1). Catalysed by threonine synthase: GZ22_17340.

[Pantothenate biosynthesis, valine/L-aspartate => pantothenate (module M00119, complete in this genome)]
(1) L-Valine <=> 3-Methyl-2-oxobutanoic acid. Reaction R01214 (GZ22_07830), as in step 5 of module M00019.
(2) 3-Methyl-2-oxobutanoic acid <=> 2-Dehydropantoate. 5,10-Methylenetetrahydrofolate + 3-Methyl-2-oxobutanoic acid + H2O <=> Tetrahydrofolate + 2-Dehydropantoate (R01226, EC 2.1.2.11). Catalysed by 3-methyl-2-oxobutanoate hydroxymethyltransferase: GZ22_08295.
(3) 2-Dehydropantoate <=> (R)-Pantoate. (R)-Pantoate + NADP+ <=> 2-Dehydropantoate + NADPH + H+ (R02472, EC 1.1.1.169). Catalysed by 2-dehydropantoate 2-reductase: GZ22_06335.
(4) New starting compound: L-Aspartate <=> beta-Alanine. L-Aspartate <=> beta-Alanine + CO2 (R00489, EC 4.1.1.11). Catalysed by aspartate 1-decarboxylase: GZ22_08285.
(5) (R)-Pantoate + beta-Alanine <=> Pantothenate. ATP + (R)-Pantoate + beta-Alanine <=> AMP + Diphosphate + Pantothenate (R02473, EC 6.3.2.1). Catalysed by pantoate--beta-alanine ligase: GZ22_08290.

[Leucine biosynthesis, 2-oxoisovalerate => 2-oxoisocaproate (module M00432, complete in this genome)]
(1) 3-Methyl-2-oxobutanoic acid + Acetyl-CoA <=> alpha-Isopropylmalate. alpha-Isopropylmalate + CoA <=> Acetyl-CoA + 3-Methyl-2-oxobutanoic acid + H2O (R01213, EC 2.3.3.13). Catalysed by 2-isopropylmalate synthase: GZ22_05935.
(2) alpha-Isopropylmalate <=> (2R,3S)-3-Isopropylmalate. alpha-Isopropylmalate <=> 2-Isopropylmaleate + H2O (R03968, EC 4.2.1.33). Catalysed by 3-isopropylmalate/(R)-2-methylmalate dehydratase large subunit: GZ22_05925; 3-isopropylmalate/(R)-2-methylmalate dehydratase small subunit: GZ22_05920. Then: (2R,3S)-3-Isopropylmalate <=> 2-Isopropylmaleate + H2O (R04001, EC 4.2.1.33). Catalysed by 3-isopropylmalate/(R)-2-methylmalate dehydratase large subunit: GZ22_05925; 3-isopropylmalate/(R)-2-methylmalate dehydratase small subunit: GZ22_05920.
(3) (2R,3S)-3-Isopropylmalate => 4-Methyl-2-oxopentanoate. (2R,3S)-3-Isopropylmalate + NAD+ <=> (2S)-2-Isopropyl-3-oxosuccinate + NADH + H+ (R04426, EC 1.1.1.85). Catalysed by 3-isopropylmalate dehydrogenase: GZ22_05930. Then: 4-Methyl-2-oxopentanoate + CO2 <=> (2S)-2-Isopropyl-3-oxosuccinate (R01652). Non-enzymatic.

[C10-C20 isoprenoid biosynthesis, bacteria (module M00364, complete in this genome)]
(1) Dimethylallyl diphosphate + Isopentenyl diphosphate <=> Geranyl diphosphate. Dimethylallyl diphosphate + Isopentenyl diphosphate <=> Diphosphate + Geranyl diphosphate (R01658, EC 2.5.1.1). Catalysed by geranylgeranyl diphosphate synthase, type II: GZ22_08950.
(2) Geranyl diphosphate + Isopentenyl diphosphate <=> trans,trans-Farnesyl diphosphate. Geranyl diphosphate + Isopentenyl diphosphate <=> Diphosphate + trans,trans-Farnesyl diphosphate (R02003, EC 2.5.1.10). Catalysed by geranylgeranyl diphosphate synthase, type II: GZ22_08950.
(3) trans,trans-Farnesyl diphosphate + Isopentenyl diphosphate <=> Geranylgeranyl diphosphate. trans,trans-Farnesyl diphosphate + Isopentenyl diphosphate <=> Diphosphate + Geranylgeranyl diphosphate (R02061, EC 2.5.1.29). Catalysed by geranylgeranyl diphosphate synthase, type II: GZ22_08950.

[Cysteine biosynthesis, serine => cysteine (module M00021, complete in this genome)]
(1) L-Serine <=> O-Acetyl-L-serine. L-Serine + Acetyl-CoA <=> O-Acetyl-L-serine + CoA (R00586, EC 2.3.1.30). Catalysed by serine O-acetyltransferase: GZ22_17685.
(2) O-Acetyl-L-serine + Hydrogen sulfide <=> L-Cysteine. O-Acetyl-L-serine + Hydrogen sulfide <=> L-Cysteine + Acetate (R00897, EC 2.5.1.47). Catalysed by cysteine synthase: GZ22_11215.

[Riboflavin biosynthesis, plants and bacteria, GTP => riboflavin/FMN/FAD (module M00125, partly present)]
(1) GTP <=> 2,5-Diamino-6-(5-phospho-D-ribosylamino)pyrimidin-4(3H)-one. GTP + 4 H2O <=> Formate + 2,5-Diamino-6-(5-phospho-D-ribosylamino)pyrimidin-4(3H)-one + 2 Orthophosphate (R00425, EC 3.5.4.25). Catalysed by GTP cyclohydrolase II: GZ22_02180.
(2) 2,5-Diamino-6-(5-phospho-D-ribosylamino)pyrimidin-4(3H)-one <=> 5-Amino-6-(5'-phosphoribosylamino)uracil. 2,5-Diamino-6-(5-phospho-D-ribosylamino)pyrimidin-4(3H)-one + H2O <=> 5-Amino-6-(5'-phosphoribosylamino)uracil + Ammonia (R03459, EC 3.5.4.26). Catalysed by diaminohydroxyphosphoribosylaminopyrimidine deaminase / 5-amino-6-(5-phosphoribosylamino)uracil reductase: GZ22_02185.
(3) 5-Amino-6-(5'-phosphoribosylamino)uracil <=> 5-Amino-6-(5'-phospho-D-ribitylamino)uracil. 5-Amino-6-(5'-phospho-D-ribitylamino)uracil + NADP+ <=> 5-Amino-6-(5'-phosphoribosylamino)uracil + NADPH + H+ (R03458, EC 1.1.1.193). Catalysed by diaminohydroxyphosphoribosylaminopyrimidine deaminase / 5-amino-6-(5-phosphoribosylamino)uracil reductase: GZ22_02185.
(4) 5-Amino-6-(5'-phospho-D-ribitylamino)uracil <=> 5-Amino-6-(1-D-ribitylamino)uracil. 5-Amino-6-(5'-phospho-D-ribitylamino)uracil + H2O <=> 5-Amino-6-(1-D-ribitylamino)uracil + Orthophosphate (R07280, EC 3.1.3.104). Catalysed by 5-amino-6-(5-phospho-D-ribitylamino)uracil phosphatase: GZ22_01095, GZ22_05065, GZ22_16175.
(5) New starting compound: D-Ribulose 5-phosphate <=> L-3,4-Dihydroxybutan-2-one 4-phosphate. Reaction R07281. No gene is listed for this step.
(6) 5-Amino-6-(1-D-ribitylamino)uracil + L-3,4-Dihydroxybutan-2-one 4-phosphate <=> 6,7-Dimethyl-8-(D-ribityl)lumazine. 5-Amino-6-(1-D-ribitylamino)uracil + L-3,4-Dihydroxybutan-2-one 4-phosphate <=> 6,7-Dimethyl-8-(D-ribityl)lumazine + 2 H2O + Orthophosphate (R04457, EC 2.5.1.78). Catalysed by 6,7-dimethyl-8-ribityllumazine synthase: ribH (GZ22_01580).
(7) 6,7-Dimethyl-8-(D-ribityl)lumazine <=> Riboflavin. 2 6,7-Dimethyl-8-(D-ribityl)lumazine <=> Riboflavin + 5-Amino-6-(1-D-ribitylamino)uracil (R00066, EC 2.5.1.9). Catalysed by riboflavin synthase: GZ22_01570.
(8) Riboflavin <=> FMN. ATP + Riboflavin <=> ADP + FMN (R00549, EC 2.7.1.26). Catalysed by riboflavin kinase / FMN adenylyltransferase: GZ22_07085.
(9) FMN <=> FAD. ATP + FMN <=> Diphosphate + FAD (R00161, EC 2.7.7.2). Catalysed by riboflavin kinase / FMN adenylyltransferase: GZ22_07085.

[Menaquinone biosynthesis, chorismate (+ polyprenyl-PP) => menaquinol (module M00116, partly present)]
(1) Chorismate <=> Isochorismate (R01717, EC 5.4.4.2). Catalysed by menaquinone-specific isochorismate synthase: GZ22_17510.
(2) Isochorismate <=> 2-Succinyl-5-enolpyruvyl-6-hydroxy-3-cyclohexene-1-carboxylate. Isochorismate + 2-Oxoglutarate <=> 2-Succinyl-5-enolpyruvyl-6-hydroxy-3-cyclohexene-1-carboxylate + CO2 (R08165, EC 2.2.1.9). Catalysed by 2-succinyl-5-enolpyruvyl-6-hydroxy-3-cyclohexene-1-carboxylate synthase: GZ22_17515.
(3) 2-Succinyl-5-enolpyruvyl-6-hydroxy-3-cyclohexene-1-carboxylate <=> (1R,6R)-6-Hydroxy-2-succinylcyclohexa-2,4-diene-1-carboxylate. Reaction R08166. No gene is listed for this step.
(4) (1R,6R)-6-Hydroxy-2-succinylcyclohexa-2,4-diene-1-carboxylate <=> 2-Succinylbenzoate. 2-Succinylbenzoate + H2O <=> (1R,6R)-6-Hydroxy-2-succinylcyclohexa-2,4-diene-1-carboxylate (R04031, EC 4.2.1.113). Catalysed by o-succinylbenzoate synthase: GZ22_17535.
(5) 2-Succinylbenzoate <=> 2-Succinylbenzoyl-CoA. ATP + 2-Succinylbenzoate + CoA <=> AMP + Diphosphate + 2-Succinylbenzoyl-CoA (R04030, EC 6.2.1.26). Catalysed by o-succinylbenzoate---CoA ligase: GZ22_17530.
(6) 2-Succinylbenzoyl-CoA <=> 1,4-Dihydroxy-2-naphthoyl-CoA. 2-Succinylbenzoyl-CoA <=> 1,4-Dihydroxy-2-naphthoyl-CoA + H2O (R07263, EC 4.1.3.36). Catalysed by naphthoate synthase: GZ22_17525.
(7) 1,4-Dihydroxy-2-naphthoyl-CoA <=> 1,4-Dihydroxy-2-naphthoate. 1,4-Dihydroxy-2-naphthoyl-CoA + H2O <=> 1,4-Dihydroxy-2-naphthoate + CoA (R07262, EC 3.1.2.28). Catalysed by 1,4-dihydroxy-2-naphthoyl-CoA hydrolase: GZ22_17500.
(8) 1,4-Dihydroxy-2-naphthoate + all-trans-Polyprenyl diphosphate <=> Demethylmenaquinol. all-trans-Polyprenyl diphosphate + 1,4-Dihydroxy-2-naphthoate <=> Demethylmenaquinol + Diphosphate + CO2 (R10757, EC 2.5.1.74). Catalysed by 1,4-dihydroxy-2-naphthoate polyprenyltransferase: GZ22_17505.
(9) Demethylmenaquinol <=> Menaquinol. Demethylmenaquinol + S-Adenosyl-L-methionine <=> Menaquinol + S-Adenosyl-L-homocysteine (R09736, EC 2.1.1.163). Catalysed by demethylmenaquinone methyltransferase / 2-methoxy-6-polyprenyl-1,4-benzoquinol methylase: GZ22_08420.

[Lysine biosynthesis, DAP aminotransferase pathway, aspartate => lysine (module M00527, partly present)]
(1) L-Aspartate <=> 4-Phospho-L-aspartate. Reaction R00480 (GZ22_07130, GZ22_08835), as in step 1 of module M00018.
(2) 4-Phospho-L-aspartate <=> L-Aspartate 4-semialdehyde. Reaction R02291 (GZ22_07125), as in step 2 of module M00018.
(3) L-Aspartate 4-semialdehyde <=> (2S,4S)-4-Hydroxy-2,3,4,5-tetrahydrodipicolinate. L-Aspartate 4-semialdehyde + Pyruvate <=> (2S,4S)-4-Hydroxy-2,3,4,5-tetrahydrodipicolinate + H2O (R10147, EC 4.3.3.7). Catalysed by 4-hydroxy-tetrahydrodipicolinate synthase: GZ22_00040, GZ22_07135.
(4) (2S,4S)-4-Hydroxy-2,3,4,5-tetrahydrodipicolinate <=> 2,3,4,5-Tetrahydrodipicolinate. 2,3,4,5-Tetrahydrodipicolinate + NAD+ + H2O <=> (2S,4S)-4-Hydroxy-2,3,4,5-tetrahydrodipicolinate + NADH + H+ (R04198, EC 1.17.1.8). Catalysed by 4-hydroxy-tetrahydrodipicolinate reductase: GZ22_08320. Alternatively: 2,3,4,5-Tetrahydrodipicolinate + NADP+ + H2O <=> (2S,4S)-4-Hydroxy-2,3,4,5-tetrahydrodipicolinate + NADPH + H+ (R04199, EC 1.17.1.8). Catalysed by 4-hydroxy-tetrahydrodipicolinate reductase: GZ22_08320.
(5) 2,3,4,5-Tetrahydrodipicolinate <=> LL-2,6-Diaminoheptanedioate. Reaction R07613. No gene is listed for this step.
(6) LL-2,6-Diaminoheptanedioate <=> meso-2,6-Diaminoheptanedioate (R02735, EC 5.1.1.7). Catalysed by diaminopimelate epimerase: GZ22_17365.
(7) meso-2,6-Diaminoheptanedioate <=> L-Lysine. meso-2,6-Diaminoheptanedioate <=> L-Lysine + CO2 (R00451, EC 4.1.1.20). Catalysed by diaminopimelate decarboxylase: GZ22_08630.

[Heme biosynthesis, plants and bacteria, glutamate => heme (module M00121, partly present)]
(1) L-Glutamate <=> L-Glutamyl-tRNA(Glu). Reaction R05578. No gene is listed for this step.
(2) L-Glutamyl-tRNA(Glu) <=> (S)-4-Amino-5-oxopentanoate. L-Glutamyl-tRNA(Glu) + NADPH + H+ <=> (S)-4-Amino-5-oxopentanoate + tRNA(Glu) + NADP+ (R04109, EC 1.2.1.70). Catalysed by glutamyl-tRNA reductase: GZ22_10240.
(3) (S)-4-Amino-5-oxopentanoate <=> 5-Aminolevulinate. 5-Aminolevulinate <=> (S)-4-Amino-5-oxopentanoate (R02272, EC 5.4.3.8). Catalysed by glutamate-1-semialdehyde 2,1-aminomutase: GZ22_03900, GZ22_10215.
(4) 5-Aminolevulinate <=> Porphobilinogen. 2 5-Aminolevulinate <=> Porphobilinogen + 2 H2O (R00036, EC 4.2.1.24). Catalysed by porphobilinogen synthase: GZ22_10220.
(5) Porphobilinogen <=> Hydroxymethylbilane. 4 Porphobilinogen + H2O <=> Hydroxymethylbilane + 4 Ammonia (R00084, EC 2.5.1.61). Catalysed by hydroxymethylbilane synthase: GZ22_10230.
(6) Hydroxymethylbilane <=> Uroporphyrinogen III. Reaction R03165. No gene is listed for this step.
(7) Uroporphyrinogen III <=> Coproporphyrinogen III. Uroporphyrinogen III <=> Coproporphyrinogen III + 4 CO2 (R03197, EC 4.1.1.37). Catalysed by uroporphyrinogen decarboxylase: GZ22_04930.
(8) Coproporphyrinogen III <=> Protoporphyrinogen IX. Reaction R03220 or R06895. No gene is listed for this step.
(9) Protoporphyrinogen IX <=> Protoporphyrin. Protoporphyrinogen IX + 3 Oxygen <=> Protoporphyrin + 3 Hydrogen peroxide (R03222, EC 1.3.3.4). Catalysed by protoporphyrinogen/coproporphyrinogen III oxidase: GZ22_04940.
(10) Protoporphyrin <=> Heme. Protoporphyrin + Fe2+ <=> Heme + 2 H+ (R00310, EC 4.98.1.1). Catalysed by protoporphyrin/coproporphyrin ferrochelatase: GZ22_04935.

[Ornithine-ammonia cycle (module M00978, partly present)]
(1) Ammonia <=> L-Glutamine. ATP + L-Glutamate + Ammonia <=> ADP + Orthophosphate + L-Glutamine (R00253, EC 6.3.1.2). Catalysed by glutamine synthetase: GZ22_07315.
(2) L-Glutamine <=> Carbamoyl phosphate. 2 ATP + L-Glutamine + HCO3- + H2O <=> 2 ADP + Orthophosphate + L-Glutamate + Carbamoyl phosphate (R00575, EC 6.3.5.5). Catalysed by carbamoyl-phosphate synthase large subunit: GZ22_01545, GZ22_06510; carbamoyl-phosphate synthase small subunit: GZ22_01540, GZ22_06505.
(3) Carbamoyl phosphate <=> L-Citrulline. Carbamoyl phosphate + L-Ornithine <=> Orthophosphate + L-Citrulline (R01398, EC 2.1.3.3). Catalysed by ornithine carbamoyltransferase: GZ22_01550.
(4) L-Citrulline <=> N-(L-Arginino)succinate. ATP + L-Citrulline + L-Aspartate <=> AMP + Diphosphate + N-(L-Arginino)succinate (R01954, EC 6.3.4.5). Catalysed by argininosuccinate synthase: GZ22_01530.
(5) N-(L-Arginino)succinate <=> L-Arginine. N-(L-Arginino)succinate <=> Fumarate + L-Arginine (R01086, EC 4.3.2.1). Catalysed by argininosuccinate lyase: GZ22_01535.
(6) L-Arginine <=> CO2 + Ammonia. Reaction R13308. No gene is listed for this step.

[Glyoxylate cycle (module M00012, partly present)]
(1) Acetyl-CoA + Oxaloacetate <=> Citrate. Citrate + CoA <=> Acetyl-CoA + H2O + Oxaloacetate (R00351, EC 2.3.3.5). Catalysed by 2-methylcitrate synthase: GZ22_10790.
(2) Citrate <=> cis-Aconitate. Citrate <=> cis-Aconitate + H2O (R01325, EC 4.2.1.3). Catalysed by aconitate hydratase A / 2-methylisocitrate dehydratase: GZ22_07450.
(3) cis-Aconitate <=> Isocitrate. Isocitrate <=> cis-Aconitate + H2O (R01900, EC 4.2.1.3). Catalysed by aconitate hydratase A / 2-methylisocitrate dehydratase: GZ22_07450.
(4) Isocitrate <=> Glyoxylate. Reaction R00479. No gene is listed for this step.
(5) Acetyl-CoA + Glyoxylate => (S)-Malate. Reaction R00472 or R00473 then R10612. No gene is listed for this step.
(6) (S)-Malate <=> Oxaloacetate. (S)-Malate + NAD+ <=> Oxaloacetate + NADH + H+ (R00342, EC 1.1.1.37). Catalysed by malate dehydrogenase: GZ22_10780.

[Phenylalanine biosynthesis, chorismate => phenylpyruvate => phenylalanine (module M00024, partly present)]
(1) Chorismate <=> Prephenate (R01715, EC 5.4.99.5). Catalysed by chorismate mutase: GZ22_08380; chorismate mutase: GZ22_09860; 3-deoxy-7-phosphoheptulonate synthase / chorismate mutase: GZ22_11035, GZ22_14985.
(2) Prephenate <=> Phenylpyruvate. Prephenate <=> Phenylpyruvate + H2O + CO2 (R01373, EC 4.2.1.51). Catalysed by prephenate dehydratase: GZ22_09855.
(3) Phenylpyruvate <=> L-Phenylalanine. L-Phenylalanine + 2-Oxoglutarate <=> Phenylpyruvate + L-Glutamate (R00694, EC 2.6.1.9). Catalysed by histidinol-phosphate aminotransferase: GZ22_08375.

[Further reactions]
15-cis-Phytoene <=> all-trans-Phytofluene. 15-cis-Phytoene + Acceptor <=> all-trans-Phytofluene + Reduced acceptor (R09692, EC 1.3.99.28, 1.3.99.29, 1.3.99.31). Catalysed by phytoene desaturase: GZ22_08210.
all-trans-Phytofluene <=> all-trans-zeta-Carotene. all-trans-Phytofluene + Acceptor <=> all-trans-zeta-Carotene + Reduced acceptor (R04787, EC 1.3.99.28, 1.3.99.29, 1.3.99.31). Catalysed by phytoene desaturase: GZ22_08210.
all-trans-zeta-Carotene <=> all-trans-Neurosporene. all-trans-zeta-Carotene + Reduced acceptor + Oxygen <=> all-trans-Neurosporene + 2 H2O + Acceptor (R04798, EC 1.3.99.26, 1.3.99.28, 1.3.99.31). Catalysed by phytoene desaturase: GZ22_08210.
all-trans-Neurosporene <=> Lycopene. all-trans-Neurosporene + Reduced acceptor + Oxygen <=> Lycopene + Acceptor + 2 H2O (R04800, EC 1.3.99.26, 1.3.99.31). Catalysed by phytoene desaturase: GZ22_08210.
Hydrogen peroxide <=> Oxygen. 2 Hydrogen peroxide <=> Oxygen + 2 H2O (R00009, EC 1.11.1.6). Catalysed by catalase: GZ22_07645, GZ22_16975.
Glycine <=> L-Serine. 5,10-Methylenetetrahydrofolate + Glycine + H2O <=> Tetrahydrofolate + L-Serine (R00945, EC 2.1.2.1). Catalysed by glycine hydroxymethyltransferase: GZ22_15255.
Glycine <=> Ammonia. Glycine + Tetrahydrofolate + NAD+ <=> 5,10-Methylenetetrahydrofolate + Ammonia + CO2 + NADH + H+ (R01221, EC 1.4.1.27). Catalysed by glycine cleavage system P protein (glycine dehydrogenase) subunit 1: GZ22_09090; glycine cleavage system P protein (glycine dehydrogenase) subunit 2: GZ22_09085; dihydrolipoyl dehydrogenase: GZ22_06180, GZ22_08810; glycine cleavage system T protein (aminomethyltransferase): GZ22_09095; glycine cleavage system H protein: GZ22_17185.
2-Methoxy-6-all-trans-polyprenyl-1,4-benzoquinol <=> 5-Methoxy-2-methyl-3-(all-trans-polyprenyl)benzene-1,4-diol. S-Adenosyl-L-methionine + 2-Methoxy-6-all-trans-polyprenyl-1,4-benzoquinol <=> S-Adenosyl-L-homocysteine + 5-Methoxy-2-methyl-3-(all-trans-polyprenyl)benzene-1,4-diol (R09737, EC 2.1.1.201). Catalysed by demethylmenaquinone methyltransferase / 2-methoxy-6-polyprenyl-1,4-benzoquinol methylase: GZ22_08420.
D-Fructose 6-phosphate <=> D-Mannose 6-phosphate. D-Mannose 6-phosphate <=> D-Fructose 6-phosphate (R00772, EC 5.3.1.8). Catalysed by mannose-6-phosphate isomerase: GZ22_11940.
D-Mannose 1-phosphate <=> GDP-mannose. GTP + D-Mannose 1-phosphate <=> Diphosphate + GDP-mannose (R00885, EC 2.7.7.13). Catalysed by mannose-1-phosphate guanylyltransferase: GZ22_15730.
L-Galactose <=> L-Galactono-1,4-lactone. L-Galactose + NAD+ <=> L-Galactono-1,4-lactone + NADH + H+ (R07675, EC 1.1.1.122). Catalysed by D-threo-aldose 1-dehydrogenase: GZ22_00265.
Anthraniloyl-CoA <=> 2-Methylquinolin-4-ol. Anthraniloyl-CoA + 2 Malonyl-CoA <=> 2-Methylquinolin-4-ol + 3 CO2 + 3 CoA (R12049, EC 2.3.1.-). Catalysed by acyl carrier protein: GZ22_06700.
Indoleglycerol phosphate <=> Indole. Indoleglycerol phosphate <=> Indole + D-Glyceraldehyde 3-phosphate (R02340, EC 4.2.1.20). Catalysed by tryptophan synthase alpha chain: GZ22_14810; tryptophan synthase beta chain: GZ22_14805.
L-Methionine <=> S-Adenosyl-L-methionine. Orthophosphate + Diphosphate + S-Adenosyl-L-methionine <=> ATP + L-Methionine + H2O (R00177, EC 2.5.1.6). Catalysed by S-adenosylmethionine synthetase: GZ22_17570.
dTDP-4-dehydro-beta-L-rhamnose <=> dTDP-L-rhamnose. dTDP-L-rhamnose + NADP+ <=> dTDP-4-dehydro-beta-L-rhamnose + NADPH + H+ (R02777, EC 1.1.1.133). Catalysed by dTDP-4-dehydrorhamnose reductase: GZ22_13970.
Fe-coproporphyrin III <=> Heme. Fe-coproporphyrin III + 2 Hydrogen peroxide <=> Heme + 2 CO2 + 4 H2O (R11522, EC 1.3.98.5). Catalysed by hydrogen peroxide-dependent heme synthase: GZ22_15085.
Kanosamine 6-phosphate <=> Kanosamine. Kanosamine 6-phosphate + H2O <=> Kanosamine + Orthophosphate (R10547, EC 3.1.3.92). Catalysed by kanosamine-6-phosphate phosphatase: GZ22_12040.
L-Arogenate <=> L-Phenylalanine. L-Arogenate <=> L-Phenylalanine + H2O + CO2 (R00691, EC 4.2.1.51). Catalysed by prephenate dehydratase: GZ22_09855.
4,4'-Diapophytoene <=> 4,4'-Diaponeurosporene. 4,4'-Diapophytoene + 3 FAD <=> 4,4'-Diaponeurosporene + 3 FADH2 (R07653, EC 1.3.8.2). Catalysed by 4,4'-diapophytoene desaturase: GZ22_08215.
trans,trans-Farnesyl diphosphate <=> di-trans,poly-cis-Undecaprenyl diphosphate. trans,trans-Farnesyl diphosphate + 8 Isopentenyl diphosphate <=> di-trans,poly-cis-Undecaprenyl diphosphate + 8 Diphosphate (R06447, EC 2.5.1.31). Catalysed by undecaprenyl diphosphate synthase: GZ22_07015.
trans,trans-Farnesyl diphosphate <=> all-trans-Heptaprenyl diphosphate. trans,trans-Farnesyl diphosphate + 4 Isopentenyl diphosphate <=> all-trans-Heptaprenyl diphosphate + 4 Diphosphate (R09247, EC 2.5.1.30). Catalysed by heptaprenyl diphosphate synthase component 2: GZ22_08415.
Acyl-carrier protein + Malonyl-CoA <=> Malonyl-[acyl-carrier protein]. Malonyl-CoA + Acyl-carrier protein <=> CoA + Malonyl-[acyl-carrier protein] (R01626, EC 2.3.1.39). Catalysed by [acyl-carrier-protein] S-malonyltransferase: GZ22_06690.
Acetyl-CoA <=> Malonyl-CoA. ATP + Acetyl-CoA + HCO3- <=> ADP + Orthophosphate + Malonyl-CoA (R00742, EC 6.4.1.2). Catalysed by acetyl-CoA carboxylase, biotin carboxylase subunit: GZ22_08980; acetyl-CoA carboxylase carboxyl transferase subunit alpha: GZ22_10820; acetyl-CoA carboxylase carboxyl transferase subunit beta: GZ22_10825; acetyl-CoA carboxylase biotin carboxyl carrier protein: GZ22_08985.
Acetaldehyde <=> Acetate. Acetaldehyde + NAD+ + H2O <=> Acetate + NADH + H+ (R00710, EC 1.2.1.3). Catalysed by aldehyde dehydrogenase (NAD+): GZ22_04260, GZ22_14185.
Acetate <=> Acetyl-CoA. ATP + Acetate + CoA <=> AMP + Diphosphate + Acetyl-CoA (R00235, EC 6.2.1.1). Catalysed by acetyl-CoA synthetase: GZ22_03680, GZ22_11595, GZ22_16785.
cis-beta-D-Glucosyl-2-hydroxycinnamate <=> cis-2-Hydroxycinnamate. cis-beta-D-Glucosyl-2-hydroxycinnamate + H2O <=> cis-2-Hydroxycinnamate + D-Glucose (R04998, EC 3.2.1.21). Catalysed by beta-glucosidase: GZ22_07910, GZ22_16125.
Malonyl-CoA <=> Dodecanoyl-[acyl-carrier protein]. Malonyl-CoA + Acetyl-CoA <=> Dodecanoyl-[acyl-carrier protein] (R11671). Catalysed by 3-oxoacyl-[acyl-carrier protein] reductase: GZ22_06695, GZ22_07185, GZ22_07845; enoyl-[acyl-carrier protein] reductase I: GZ22_00885; [acyl-carrier-protein] S-malonyltransferase: GZ22_06690.
Oxaloacetate <=> Phosphoenolpyruvate. ATP + Oxaloacetate <=> ADP + Phosphoenolpyruvate + CO2 (R00341, EC 4.1.1.49). Catalysed by phosphoenolpyruvate carboxykinase (ATP): GZ22_17565.
Glycerone phosphate <=> sn-Glycerol 1-phosphate. sn-Glycerol 1-phosphate + NAD+ <=> Glycerone phosphate + NADH + H+ (R05679, EC 1.1.1.261). Catalysed by glycerol-1-phosphate dehydrogenase [NAD(P)+]: GZ22_02630.
sn-Glycerol 1-phosphate <=> Heptaprenylglyceryl phosphate. sn-Glycerol 1-phosphate + all-trans-Heptaprenyl diphosphate <=> Heptaprenylglyceryl phosphate + Diphosphate (R12699, EC 2.5.1.-). Catalysed by heptaprenylglyceryl phosphate synthase: GZ22_03100.
Heptaprenylglycerol <=> Diacetylheptaprenylglycerol. Heptaprenylglycerol + 2 Acetyl-CoA <=> Diacetylheptaprenylglycerol + 2 CoA (R12701, EC 2.3.1.-). Catalysed by heptaprenylglycerol acetyltransferase: GZ22_16565.
